# Steroid biosynthesis - Lysobacter antibioticus 76
KEGG pathway lab00100
Organism: Lysobacter antibioticus 76 (Prokaryotes > Bacteria > other Gammaproteobacteria > Lysobacter)
Genes are placed on KEGG's reference pathway by orthology. The organism may not use every step.
Class: Metabolism > Lipid metabolism

Reactions:
Delta7-Avenasterol => 5-Dehydroavenasterol. Delta7-Avenasterol + 2 Ferrocytochrome b5 + Oxygen + 2 H+ <=> 5-Dehydroavenasterol + 2 Ferricytochrome b5 + 2 H2O (R07486, EC 1.14.19.20). Catalysed by Delta7-sterol 5-desaturase: LA76x_0977.
Episterol => 5-Dehydroepisterol. Episterol + 2 Ferrocytochrome b5 + Oxygen + 2 H+ <=> 5-Dehydroepisterol + 2 Ferricytochrome b5 + 2 H2O (R07491, EC 1.14.19.20). Catalysed by Delta7-sterol 5-desaturase: LA76x_0977.
Lathosterol => 7-Dehydrocholesterol. Lathosterol + 2 Ferrocytochrome b5 + Oxygen + 2 H+ <=> 7-Dehydrocholesterol + 2 Ferricytochrome b5 + 2 H2O (R07215, EC 1.14.19.20). Catalysed by Delta7-sterol 5-desaturase: LA76x_0977.
Episterol => 5,7,24(28)-Ergostatrienol. Episterol + 2 Ferrocytochrome b5 + Oxygen + 2 H+ <=> 5,7,24(28)-Ergostatrienol + 2 Ferricytochrome b5 + 2 H2O (R07505). Catalysed by Delta7-sterol 5-desaturase: LA76x_0977.
